Organism: Mus musculus
Category: Metabolic

Summary:
A triglyceride (TG, triacylglycerol, TAG, or triacylglyceride) is an ester derived from glycerol and three fatty acids. Triglycerides are the main constituents of body fat in humans and other animals, as well as vegetable fat. They are also present in the blood to enable the bidirectional transference of adipose fat and blood glucose from the liver, and are a major component of human skin oils (Wikipedia). De novo biosynthesis of triglycerides is also known as the phosphatidic acid pathway, and it is mainly associated with the liver and adipose tissue. All membrane-localized enzymes are coloured dark green in the image. First, dihydroxyacetone phosphate (or glycerone phosphate) from glycolysis is used by the cytosolic enzyme glycerol-3-phosphate dehydrogenase [NAD(+)] to synthesize sn-glycerol 3-phosphate. Second, the mitochondrial outer membrane enzyme glycerol-3-phosphate acyltransferase esterifies an acyl-group to the sn-1 position of sn-glycerol 3-phosphate to form 1-acyl-sn-glycerol 3-phosphate (lysophosphatidic acid or LPA). The next three steps are localized to the endoplasmic reticulum membrane. The enzyme 1-acyl-sn-glycerol-3-phosphate acyltransferase converts LPA into phosphatidic acid (1,2-diacyl-sn-glycerol 3-phosphate) by esterifying an acyl-group to the sn-2 position of the glycerol backbone. Next, magnesium-dependent phosphatidate phosphatase catalyzes the conversion of phosphatidic acid into diacylglycerol. Last, the enzyme diacylglycerol O-acyltransferase synthesizes triacylglycerol from diacylglycerol and a fatty acyl-CoA.

Proteins:
Diacylglycerol O-acyltransferase 1 (Dgat1, Q9Z2A7); Glycerol-3-phosphate acyltransferase 1, mitochondrial (Gpam, Q61586); Phosphatidate phosphatase LPIN1 (Lpin1, Q91ZP3); 1-acyl-sn-glycerol-3-phosphate acyltransferase beta (Agpat2, Q8K3K7); Glycerol-3-phosphate dehydrogenase [NAD(+)], cytoplasmic (Gpd1, P13707)

Metabolites:
Coenzyme A; DG(18:2(9Z,12Z)/22:5(4Z,7Z,10Z,13Z,16Z)/0:0); Dihydroxyacetone phosphate; Glycerol 3-phosphate; Hydrogen Ion; LPA(18:2(9Z,12Z)/0:0); Linoleoyl-CoA; NAD; NADH; Osbondoyl-CoA; PA(18:2(9Z,12Z)/22:5(4Z,7Z,10Z,13Z,16Z)); Phosphate; TG(18:2(9Z,12Z)/22:5(4Z,7Z,10Z,13Z,16Z)/22:5(4Z,7Z,10Z,13Z,16Z)); Water

Steps:
1. NADH + Dihydroxyacetone phosphate + Hydrogen Ion => NAD + Glycerol 3-phosphate; catalyst: Glycerol-3-phosphate dehydrogenase [NAD(+)], cytoplasmic (Gpd1)
2. Linoleoyl-CoA + Glycerol 3-phosphate => Coenzyme A + LPA(18:2(9Z,12Z)/0:0); catalyst: Glycerol-3-phosphate acyltransferase 1, mitochondrial (Gpam)
3. Transport: LPA(18:2(9Z,12Z)/0:0) [Mitochondrial Outer Membrane] => LPA(18:2(9Z,12Z)/0:0) [Endoplasmic Reticulum Membrane]
4. Osbondoyl-CoA + LPA(18:2(9Z,12Z)/0:0) => Coenzyme A + PA(18:2(9Z,12Z)/22:5(4Z,7Z,10Z,13Z,16Z)); catalyst: 1-acyl-sn-glycerol-3-phosphate acyltransferase beta (Agpat2)
5. Water + PA(18:2(9Z,12Z)/22:5(4Z,7Z,10Z,13Z,16Z)) => DG(18:2(9Z,12Z)/22:5(4Z,7Z,10Z,13Z,16Z)/0:0) + Phosphate; catalyst: Phosphatidate phosphatase LPIN1 (Lpin1)
6. Osbondoyl-CoA + DG(18:2(9Z,12Z)/22:5(4Z,7Z,10Z,13Z,16Z)/0:0) => Coenzyme A + TG(18:2(9Z,12Z)/22:5(4Z,7Z,10Z,13Z,16Z)/22:5(4Z,7Z,10Z,13Z,16Z)); catalyst: Diacylglycerol O-acyltransferase 1 (Dgat1)

Linked pathways:
Glycolysis via Dihydroxyacetone phosphate

Pathway: De Novo Triacylglycerol Biosynthesis TG(18:2(9Z,12Z)/22:5(4Z,7Z,10Z,13Z,16Z)/22:5(4Z,7Z,10Z,13Z,16Z)) (SMP0066842, PW067852)